Valine, leucine, and isoleucine metabolism in Streptococcus pneumoniae 2070531
Subsystem of AGORA2 Streptococcus pneumoniae 2070531, a genome-scale metabolic model of Streptococcus pneumoniae 2070531, version 2.01. It holds 22 reactions and 12 genes.

1. dihydroxy-acid dehydratase (2,3-dihydroxy-3-methylbutanoate), EC 4.2.1.9
   (R)-2,3-Dihydroxy-3-methylbutanoate -> 3-methyl-2-oxobutanoate + H2O  (cytosol)
   Genes: 914142.3.1998.peg

2. 3-methyl-2-oxobutanoate synthase, EC 2.3.3.13, 4.1.3.12
   3-Carboxy-3-hydroxy-4-methylpentanoate + CoA + H+ <-> 3-methyl-2-oxobutanoate + Acetyl-CoA + H2O  (cytosol)
   Genes: 914142.3.1132.peg

3. Valine Transaminase, EC 2.6.1.42, 2.6.1.6
   2-Oxoglutarate + L-valine <-> 3-methyl-2-oxobutanoate + L-glutamate  (cytosol)
   Genes: 914142.3.748_18.peg

4. Isoleucine Transaminase, EC 2.6.1.42
   2-Oxoglutarate + L-isoleucine <-> 3-methyl-2-oxopentanoate + L-glutamate  (cytosol)
   Genes: 914142.3.748_18.peg

5. 2-oxoisovalerate dehydrogenase (acylating; 3-methyl-2-oxopentanoate), EC 1.2.1.25
   3-methyl-2-oxopentanoate + CoA + NAD+ -> 2-methylbutanoyl-CoA(4-) + CO2 + NADH  (cytosol)

6. Leucine Transaminase, EC 2.6.1.42, 2.6.1.6, 2.6.1.67
   2-Oxoglutarate + L-leucine <-> 4-methyl-2-oxopentanoate + L-glutamate  (cytosol)
   Genes: 914142.3.748_18.peg

7. 2-oxoisovalerate dehydrogenase (acylating; 4-methyl-2-oxopentaoate), EC 1.2.1.25
   4-methyl-2-oxopentanoate + CoA + NAD+ <-> CO2 + Isovaleryl-CoA + NADH  (cytosol)

8. (2R,3S)-3-methylmalate:NAD+ oxidoreductase
   D-erythro-3-Methylmalate + NAD+ -> 2-Oxobutanoate + CO2 + NADH  (cytosol)
   Genes: 914142.3.1130.peg or 914142.3.1131.peg

9. (S)-2-Aceto-2-hydroxybutanoate pyruvate-lyase (carboxylating), EC 2.2.1.6
   2-Oxobutanoate + Hydroxy ethyl Thiamin diphosphate <-> (S)-2-Aceto-2-hydroxybutanoate + Thiamine diphosphate  (cytosol)
   Genes: 914142.3.401_6.peg or 914142.3.402_7.peg

10. (S)-2-Aceto-2-hydroxybutanoate isomerase, EC 1.1.1.86, 5.4.99.3
   (S)-2-Aceto-2-hydroxybutanoate <-> (R)-3-Hydroxy-3-methyl-2-oxopentanoate  (cytosol)
   Genes: AMCSP14_RS05400

11. (R)-2,3-Dihydroxy-3-methylpentanoate:NADP+ oxidoreductase, EC 1.1.1.86
   (R)-2,3-Dihydroxy-3-methylpentanoate + NADP+ <-> (R)-3-Hydroxy-3-methyl-2-oxopentanoate + H+ + NADPH  (cytosol)
   Genes: AMCSP14_RS05400

12. ketol-acid reductoisomerase (2-Acetolactate), EC 1.1.1.86
   (S)-2-Aceto-2-hydroxybutanoate + H+ + NADPH <-> (R)-2,3-Dihydroxy-3-methylpentanoate + NADP+  (cytosol)
   Genes: 914142.3.403.peg

13. Dihydroxy-acid dehydratase (2,3-dihydroxy-3-methylpentanoate), EC 4.2.1.9
   (R)-2,3-Dihydroxy-3-methylpentanoate -> 3-methyl-2-oxopentanoate + H2O  (cytosol)
   Genes: 914142.3.1998.peg

14. pyruvatethiamin diphosphate acetaldehydetransferase, EC 2.2.1.6
   H+ + Pyruvate + Thiamine diphosphate -> CO2 + Hydroxy ethyl Thiamin diphosphate  (cytosol)
   Genes: AMCSP14_RS05390 and AMCSP14_RS05395

15. 2-Acetolactate pyruvate-lyase (carboxylating), EC 2.2.1.6
   (S)-2-Acetolactate + Thiamine diphosphate <-> Hydroxy ethyl Thiamin diphosphate + Pyruvate  (cytosol)
   Genes: 914142.3.401_6.peg or 914142.3.402_7.peg

16. 3-isopropylmalate dehydrogenase (EC 1.1.1.85)
   3-Carboxy-2-hydroxy-4-methylpentanoate + NAD+ <-> 3-Carboxy-4-methyl-2-oxopentanoate + H+ + NADH  (cytosol)
   Genes: 914142.3.1130.peg or 914142.3.1131.peg

17. 2-Oxo-4-methyl-3-carboxypentanoate decarboxylation, EC 1.1.1.85
   3-Carboxy-4-methyl-2-oxopentanoate + H+ -> 4-methyl-2-oxopentanoate + CO2  (cytosol)

18. 3-isopropylmalate dehydratase, EC 4.2.1.33
   3-Carboxy-2-hydroxy-4-methylpentanoate <-> 2-Isopropylmaleate + H2O  (cytosol)
   Genes: 914142.3.1128_16.peg

19. 2-isopropylmalate hydratase, EC 4.2.1.33
   2-Isopropylmaleate + H2O <-> 3-Carboxy-3-hydroxy-4-methylpentanoate  (cytosol)
   Genes: 914142.3.1128_16.peg

20. ketol-acid reductoisomerase (2,3-dihydroxy-3-methylbutanoate), EC 1.1.1.86
   (R)-2,3-Dihydroxy-3-methylbutanoate + NADP+ <-> (S)-2-Acetolactate + H+ + NADPH  (cytosol)
   Genes: 914142.3.403.peg

21. (S)-2-Acetolactate isomerase, EC 5.4.99.3, 1.1.1.86
   (S)-2-Acetolactate <-> 2-Oxo-3-hydroxyisovalerate  (cytosol)
   Genes: 914142.3.403.peg

22. ketol-acid reductoisomerase (2,3-dihydroxy-3-methylbutanoate), EC 1.1.1.86
   (R)-2,3-Dihydroxy-3-methylbutanoate + NADP+ <-> 2-Oxo-3-hydroxyisovalerate + H+ + NADPH  (cytosol)
   Genes: 914142.3.403.peg